One subsystem of A. niger genome-scale model (spabinger/memosys), a genome-scale metabolic model of Saccharomyces cerevisiae: 4 reactions.

1. Gamma-glutamylcysteine synthetase, EC 6.3.2.2
   ATP + L-Cysteine + L-Glutamate => ADP + gamma-L-Glutamyl-L-cysteine + Orthophosphate  (cytoplasm)

2. Glutathione synthetase, EC 6.3.2.3
   ATP + gamma-L-Glutamyl-L-cysteine + Glycine => ADP + Orthophosphate + Glutathione  (cytoplasm)

3. Glutathione peroxidase, EC 1.11.1.9
   Oxygen + Oxidized glutathione => Hydrogen peroxide + Glutathione  (cytoplasm)

4. glutathione-disulfide reductase, EC 1.8.1.7
   NADPH + Oxidized glutathione => NADP+ + Glutathione  (cytoplasm)

Subsystem: Glutathione biosynthesis